# Glycolysis / Gluconeogenesis - Bifidobacterium breve NCFB 2258
KEGG pathway bbrn00010
Organism: Bifidobacterium breve NCFB 2258 (Prokaryotes > Bacteria > Actinomycetota > Bifidobacterium)
The steps and any description are KEGG's general ones. This genome's genes are matched to them by orthology.
Class: Metabolism > Carbohydrate metabolism

Glycolysis is the process of converting glucose into pyruvate and generating small amounts of ATP (energy) and NADH (reducing power). It is a central pathway that produces important precursor metabolites: six-carbon compounds of glucose-6P and fructose-6P and three-carbon compounds of glycerone-P, glyceraldehyde-3P, glycerate-3P, phosphoenolpyruvate, and pyruvate. Acetyl-CoA, another important precursor metabolite, is produced by oxidative decarboxylation of pyruvate. When the enzyme genes of this pathway are examined in completely sequenced genomes, the reaction steps of three-carbon compounds from glycerone-P to pyruvate form a conserved core module, which is found in almost all organisms and which sometimes contains operon structures in bacterial genomes. Gluconeogenesis is a synthesis pathway of glucose from noncarbohydrate precursors. It is essentially a reversal of glycolysis with minor variations of alternative paths.

## Glycolysis, core module involving three-carbon compounds (module M00002, complete in this genome)
Step 1: Glycerone phosphate <=> D-Glyceraldehyde 3-phosphate. D-Glyceraldehyde 3-phosphate <=> Glycerone phosphate (R01015, EC 5.3.1.1). Catalysed by triosephosphate isomerase (TIM): B2258_0960.
Step 2: D-Glyceraldehyde 3-phosphate <=> 3-Phospho-D-glyceroyl phosphate. D-Glyceraldehyde 3-phosphate + Orthophosphate + NAD+ <=> 3-Phospho-D-glyceroyl phosphate + NADH + H+ (R01061, EC 1.2.1.12). Catalysed by glyceraldehyde 3-phosphate dehydrogenase (phosphorylating): B2258_1208.
Step 3: 3-Phospho-D-glyceroyl phosphate <=> 3-Phospho-D-glycerate. ATP + 3-Phospho-D-glycerate <=> ADP + 3-Phospho-D-glyceroyl phosphate (R01512, EC 2.7.2.3). Catalysed by phosphoglycerate kinase: B2258_0959.
Step 4: 3-Phospho-D-glycerate <=> 2-Phospho-D-glycerate. 2-Phospho-D-glycerate <=> 3-Phospho-D-glycerate (R01518, EC 5.4.2.11). Catalysed by 2,3-bisphosphoglycerate-dependent phosphoglycerate mutase: B2258_1104, B2258_1588.
Step 5: 2-Phospho-D-glycerate <=> Phosphoenolpyruvate. 2-Phospho-D-glycerate <=> Phosphoenolpyruvate + H2O (R00658, EC 4.2.1.11). Catalysed by enolase 1/2/3: B2258_0695.
Step 6: Phosphoenolpyruvate => Pyruvate. ATP + Pyruvate <=> ADP + Phosphoenolpyruvate (R00200, EC 2.7.1.40). Catalysed by pyruvate kinase: B2258_0727.

## Glycolysis (Embden-Meyerhof pathway), glucose => pyruvate (module M00001, partly present)
Step 1: alpha-D-Glucose => alpha-D-Glucose 6-phosphate. ATP + alpha-D-Glucose <=> ADP + alpha-D-Glucose 6-phosphate (R01786, EC 2.7.1.2). Catalysed by glucokinase: B2258_1468, B2258_0139, B2258_0815, B2258_1226. Alternatively: Polyphosphate + alpha-D-Glucose <=> Polyphosphate + alpha-D-Glucose 6-phosphate (R02189, EC 2.7.1.63). Catalysed by polyphosphate glucokinase: B2258_1299.
Step 2: alpha-D-Glucose 6-phosphate <=> D-Fructose 6-phosphate (R13199, EC 5.3.1.9). Catalysed by glucose-6-phosphate isomerase: B2258_0377.
Step 3: D-Fructose 6-phosphate => D-Fructose 1,6-bisphosphate. Reaction R00756 or R05805. No gene is listed for this step.
Step 4: D-Fructose 1,6-bisphosphate <=> Glycerone phosphate + D-Glyceraldehyde 3-phosphate (R01068, EC 4.1.2.13). Catalysed by fructose-bisphosphate aldolase, class II: B2258_0084.
Step 5: Glycerone phosphate <=> D-Glyceraldehyde 3-phosphate. Reaction R01015 (B2258_0960), as in step 1 of module M00002.
Step 6: D-Glyceraldehyde 3-phosphate <=> 3-Phospho-D-glyceroyl phosphate. Reaction R01061 (B2258_1208), as in step 2 of module M00002.
Step 7: 3-Phospho-D-glyceroyl phosphate <=> 3-Phospho-D-glycerate. Reaction R01512 (B2258_0959), as in step 3 of module M00002.
Step 8: 3-Phospho-D-glycerate <=> 2-Phospho-D-glycerate. Reaction R01518 (B2258_1104, B2258_1588), as in step 4 of module M00002.
Step 9: 2-Phospho-D-glycerate <=> Phosphoenolpyruvate. Reaction R00658 (B2258_0695), as in step 5 of module M00002.
Step 10: Phosphoenolpyruvate => Pyruvate. Reaction R00200 (B2258_0727), as in step 6 of module M00002.

## Further reactions
Enzyme N6-(dihydrolipoyl)lysine <=> Enzyme N6-(lipoyl)lysine. Enzyme N6-(dihydrolipoyl)lysine + NAD+ <=> Enzyme N6-(lipoyl)lysine + NADH + H+ (R07618, EC 1.8.1.4). Catalysed by dihydrolipoyl dehydrogenase: B2258_0640.
alpha-D-Glucose <=> beta-D-Glucose (R01602, EC 5.1.3.3). Catalysed by aldose 1-epimerase: B2258_1211, B2258_1212.
beta-D-Glucose => beta-D-Glucose 6-phosphate. ATP + beta-D-Glucose <=> ADP + beta-D-Glucose 6-phosphate (R01600, EC 2.7.1.2). Catalysed by glucokinase: B2258_1468, B2258_0139, B2258_0815, B2258_1226.
beta-D-Glucose => beta-D-Glucose 6-phosphate. Polyphosphate + beta-D-Glucose <=> Polyphosphate + beta-D-Glucose 6-phosphate (R02187, EC 2.7.1.63). Catalysed by polyphosphate glucokinase: B2258_1299.
alpha-D-Glucose 6-phosphate <=> beta-D-Glucose 6-phosphate (R02739, EC 5.1.3.15, 5.3.1.9). Catalysed by glucose-6-phosphate 1-epimerase: B2258_0817, B2258_1890; glucose-6-phosphate isomerase: B2258_0377.
alpha-D-Glucose 6-phosphate <=> beta-D-Fructose 6-phosphate (R02740, EC 5.3.1.9). Catalysed by glucose-6-phosphate isomerase: B2258_0377.
Acetaldehyde <=> Acetate. Acetaldehyde + NAD+ + H2O <=> Acetate + NADH + H+ (R00710, EC 1.2.1.3). Catalysed by aldehyde dehydrogenase (NAD+): B2258_0537.
(S)-Lactate <=> Pyruvate. (S)-Lactate + NAD+ <=> Pyruvate + NADH + H+ (R00703, EC 1.1.1.27). Catalysed by L-lactate dehydrogenase: B2258_0962, B2258_1249.
Ethanol <=> Acetaldehyde. Ethanol + NAD+ <=> Acetaldehyde + NADH + H+ (R00754, EC 1.1.1.1). Catalysed by acetaldehyde dehydrogenase / alcohol dehydrogenase: B2258_1659.
D-Glucose 1-phosphate <=> alpha-D-Glucose 6-phosphate (R00959, EC 5.4.2.2). Catalysed by phosphoglucomutase: B2258_1609.
D-Glucose => alpha-D-Glucose 6-phosphate. Protein N(pi)-phospho-L-histidine + D-Glucose <=> Protein histidine + alpha-D-Glucose 6-phosphate (R02738, EC 2.7.1.199). Catalysed by sugar PTS system EIIA component: B2258_1886.
Salicin => Salicin 6-phosphate. Protein N(pi)-phospho-L-histidine + Salicin <=> Protein histidine + Salicin 6-phosphate (R04394, EC 2.7.1.-). Catalysed by sugar PTS system EIIA component: B2258_1886.
Arbutin => Arbutin 6-phosphate. Protein N(pi)-phospho-L-histidine + Arbutin <=> Protein histidine + Arbutin 6-phosphate (R05132, EC 2.7.1.-). Catalysed by sugar PTS system EIIA component: B2258_1886.

## Modules complete in this genome
Glycolysis, core module involving three-carbon compounds (M00002)
